Amino Acid Metabolism in an organism or community that the file does not name
Subsystem of SRR9220241.asm1 (Gibbons-Lab/2021_microbiome_course_data), a genome-scale metabolic model of an organism or community that the file does not name. It holds 43 reactions and 24 genes.
The model file names no subsystems; reactions are grouped by the subsystem or pathway that their identifiers have in BiGG, VMH, KEGG or MetaCyc, so a group may be only a fragment of its pathway.

1. 2-Acetolactate methylmutase (2ACLMM)
   (S)-2-Acetolactate → 2-Oxo-3-hydroxyisovalerate  (cytosol)
   Genes: k141_18_74

2. (R)-2,3-Dihydroxy-3-methylbutanoate:NADP+ oxidoreductase (KARA4)
   (R)-2,3-Dihydroxy-3-methylbutanoate + NADP+ ⇌ 2-Oxo-3-hydroxyisovalerate + H+ + NADPH  (cytosol)
   Genes: k141_18_74

3. 2 methylbutanal dehydrogenase acid forming (2MBALDH)
   2 methylbutyraldehyde + H2O + NAD+ ⇌ 2 methyl butanoic acid + 2 H+ + NADH  (cytosol)

4. Acetolactate synthase (ACLS_b), EC 2.2.1.6
   (S)-2-Acetolactate + Thiamine diphosphate ⇌ Hydroxy ethyl Thiamin diphosphate + Pyruvate  (cytosol)

5. O3-Acetyl-L-serine acetate-lyase (adding hydrogen sulfide) (ACSERHS)
   O-Acetyl-L-serine + Reduced thioredoxin + Thiosulfate → Acetate + L-Cysteine + Sulfite + Oxidized thioredoxin + H+  (cytosol)
   Genes: k141_0_16

6. Aspartate transaminase (ASPTA4)
   2-Oxoglutarate + L-Cysteine → L-Glutamate + Mercaptopyruvate  (cytosol)
   Genes: k141_18_264

7. Acetyldiaminopimelate transaminase (ADPTA)
   2-Oxoglutarate + N6 Acetyl LL 2 6 diaminoheptanedioate + H+ ⇌ N Acetyl L 2 amino 6 oxopimelate + L-Glutamate  (cytosol)

8. Aminopeptidase (AMPEP5)
   Ala L glu L + H2O ⇌ L-Alanine + L-Glutamate  (cytosol)
   Genes: k141_9_117

9. L-alanine dehydrogenase (ALAD_L), EC 1.4.1.1
   L-Alanine + H2O + NAD+ → H+ + NADH + Ammonium + Pyruvate  (cytosol)
   Genes: k141_0_291

10. Aminopeptidase (AMPEP13)
   Ala L asp L + H2O ⇌ L-Alanine + L-Aspartate  (cytosol)
   Genes: k141_9_117

11. Aminopeptidase (AMPEP14)
   H2O + H+ + Met L ala L C8H16N2O3S ⇌ L-Alanine + L-Methionine  (cytosol)
   Genes: k141_9_117

12. Aminopeptidase (AMPEP10)
   Gly asp L + H2O ⇌ L-Aspartate + Glycine  (cytosol)
   Genes: k141_9_117

13. Argininosuccinate synthase, reversible (ARGSS2)
   L-Aspartate + ATP + L-Citrulline → AMP + N(omega)-(L-Arginino)succinate + Diphosphate + H+  (cytosol)
   Genes: k141_0_512

14. Aminopeptidase (AMPEP1)
   Gly asn L + H2O ⇌ L-Asparagine + Glycine  (cytosol)
   Genes: k141_9_117

15. Aminopeptidase (AMPEP8)
   Gly glu L + H2O ⇌ L-Glutamate + Glycine  (cytosol)
   Genes: k141_9_117

16. Ornithine transacetylase (ORNTAC), EC 2.3.1.35
   N2-Acetyl-L-ornithine + L-Glutamate ⇌ N-Acetyl-L-glutamate + Ornithine  (cytosol)
   Genes: k141_0_517

17. Ornithine carbamoyltransferase (OCBT_2)
   Carbamoyl phosphate + Ornithine ⇌ L-Citrulline + H+ + Phosphate  (cytosol)
   Genes: k141_0_514

18. Aminopeptidase (AMPEP11)
   Gly pro L C7H12N2O3 + H2O → Glycine + H+ + L-Proline  (cytosol)
   Genes: k141_9_117

19. Aminopeptidase (AMPEP15)
   H2O + Proline-histidine-glutamine tripeptide → L-Glutamate + L-Histidine + L-Proline  (cytosol)
   Genes: k141_9_117

20. Aminopeptidase (AMPEP18)
   H2O + Serine-glutamine-glycine tripeptide → L-Glutamate + Glycine + L-Serine  (cytosol)
   Genes: k141_9_117

21. Carbamoyl-phosphate synthase (glutamine-hydrolysing) (CBPS_1)
   2 ATP + L-Glutamine + H2O + Bicarbonate → 2 ADP + Carbamoyl phosphate + L-Glutamate + 2 H+ + Phosphate  (cytosol)
   Genes: k141_0_79 and k141_0_80

22. Chorismate synthase (CHORS_1)
   5-O-(1-Carboxyvinyl)-3-phosphoshikimate → Chorismate + Phosphate  (cytosol)
   Genes: k141_0_270

23. Cystathionine gamma-lyase (CYSGL)
   O-Acetyl-L-serine + L-Homocysteine → Acetate + L-Cystathionine + H+  (cytosol)
   Genes: k141_0_17

24. 3-dehydroquinate synthase (DHQS_2)
   2-Dehydro-3-deoxy-D-arabino-heptonate 7-phosphate → 3-Dehydroquinate + Phosphate  (cytosol)
   Genes: k141_0_271

25. Homoserine kinase (HSK_2)
   ATP + L-Homoserine → ADP + O-Phospho-L-homoserine + H+  (cytosol)
   Genes: k141_16_93

26. 3-isopropylmalate dehydrogenase (IPMD_1)
   3-Carboxy-2-hydroxy-4-methylpentanoate + NAD+ → (2S)-2-isopropyl-3-oxosuccinate + H+ + NADH  (cytosol)
   Genes: k141_7_48

27. (2S)-2-isopropyl-3-oxosuccinate decarboxylation (spontaneous) (IPMD2)
   (2S)-2-isopropyl-3-oxosuccinate + H+ → 4-Methyl-2-oxopentanoate + CO2  (cytosol)

28. LL-diaminopimelate aminotransferase (LDAPAT), EC 2.6.1.83
   LL-2,6-Diaminoheptanedioate + 2-Oxoglutarate → L-Glutamate + H2O + H+ + 2,3,4,5-Tetrahydrodipicolinate  (cytosol)
   Genes: k141_0_39

29. L-Histidinol NAD oxidoreductase (LHISO)
   L-Histidinol + NAD+ → H+ + L-Histidinal + NADH  (cytosol)
   Genes: k141_9_162

30. L-Histidinal NAD oxidoreductase (LHIST)
   H2O + L-Histidinal + NAD+ → 2 H+ + L-Histidine + NADH  (cytosol)
   Genes: k141_9_162

31. 5-methyltetrahydropteroyltriglutamate methyltransferase (MHPGLUT2)
   S-Adenosyl-L-homocysteine + H+ + 5 Methyltetrahydropteroyltri L glutamate C25H36N8O12 ⇌ S-Adenosyl-L-methionine + Tetrahydropteroyltri L glutamate C24H34N8O12  (cytosol)
   Genes: k141_0_328

32. Pyridoxal-5-phosphate synthase (PLPS)
   Glyceraldehyde 3-phosphate + L-Glutamine + Alpha-D-Ribose 5-phosphate → L-Glutamate + 3 H2O + H+ + Phosphate + Pyridoxal 5'-phosphate  (cytosol)
   Genes: k141_16_101 and k141_16_102

33. Pyridoxal-5-phosphate synthase (PLPS_1)
   Glyceraldehyde 3-phosphate + L-Glutamine + D-Ribulose 5-phosphate → L-Glutamate + 3 H2O + H+ + Phosphate + Pyridoxal 5'-phosphate  (cytosol)
   Genes: k141_16_101 and k141_16_102

34. Phosphoribosyl-ATP pyrophosphatase (PRATPP_1)
   H2O + 1-(5-Phosphoribosyl)-ATP → Diphosphate + 1-(5-Phosphoribosyl)-AMP + H+  (cytosol)
   Genes: k141_0_463

35. 2 oxobutanoyl coa phosphotransacetylation (PTAILE)
   2-Methylbutanoyl-CoA + Phosphate → 2 methylbutanoyl p + CoA  (cytosol)
   Genes: k141_0_252

36. 2 methylbutanoyl p acyl kinase (ACKILE)
   2 methylbutanoyl p + ADP → 2 methyl butanoic acid + ATP  (cytosol)
   Genes: k141_0_253

37. Isovaleryl coa phosphotransacetylation (PTALEU)
   Isovaleryl-CoA + Phosphate → CoA + Isovaleryl phosphate  (cytosol)
   Genes: k141_0_252

38. Isovaleryl p acyl kinase (ACKLEU)
   ADP + Isovaleryl phosphate → 3 methylbutanoic acid + ATP  (cytosol)
   Genes: k141_0_253

39. Isobutyryl phosphotransacetylase (PTAVAL)
   Isobutyryl-CoA + Phosphate → CoA + Isobutyryl phosphate  (cytosol)
   Genes: k141_0_252

40. Isobutyryl p acyl kinase (ACKVAL)
   ADP + Isobutyryl phosphate → 2 methylpropanoic acid + ATP  (cytosol)
   Genes: k141_0_253

41. 2 methylpropanoic acid transport H symport (2MPAt6)
   2 methylpropanoic acid [cytosol] + H+ [cytosol] ⇌ 2 methylpropanoic acid [extracellular space] + H+ [extracellular space]

42. Phospho-threonine phosphatase (PTHRP)
   H2O + L-Threonine O-3-phosphate ⇌ Phosphate + L-Threonine  (cytosol)
   Genes: k141_18_41

43. Phenylpyruvate oxidation chemical (PHPYROX)
   O2 + Phenylpyruvate → Benzaldehyde + H+ + Oxalate  (cytosol)

Genes: k141_18_74, k141_0_253, k141_0_16, k141_0_291, k141_9_117, k141_0_512, k141_18_264, k141_0_79, k141_0_80, k141_0_270, k141_0_17, k141_0_271, k141_16_93, k141_7_48, k141_0_39, k141_9_162, k141_0_328, k141_0_514, k141_0_517, k141_16_101, k141_16_102, k141_0_463, k141_0_252, k141_18_41